A KEGG organism pathway
Organism: Cellulophaga lytica HI1 (Prokaryotes > Bacteria > Bacteroidota > Cellulophaga) (part 5 of 6)
Derived from the reference map by orthology, which does not show that the pathway is active here.

Further reactions:
- L-Glutamate <=> D-Glutamate (R00260, EC 5.1.1.3). Catalysed by glutamate racemase: IX49_09655.
- 2-Oxoglutarate <=> L-Glutamate. 2 L-Glutamate + NADP+ <=> L-Glutamine + 2-Oxoglutarate + NADPH + H+ (R00114, EC 1.4.1.13). Catalysed by glutamate synthase (NADPH) large chain: IX49_10100; glutamate synthase (NADPH) small chain: gltD.
- L-Glutamate <=> (S)-1-Pyrroline-5-carboxylate. (S)-1-Pyrroline-5-carboxylate + NAD+ + 2 H2O <=> L-Glutamate + NADH + H+ (R00707, EC 1.2.1.88). Catalysed by 1-pyrroline-5-carboxylate dehydrogenase: IX49_02915.
- 2-Oxoglutarate <=> L-Glutamate. L-Glutamate + NAD+ + H2O <=> 2-Oxoglutarate + Ammonia + NADH + H+ (R00243, EC 1.4.1.3). Catalysed by glutamate dehydrogenase (NAD(P)+): IX49_05675.
- (4R)-4-Hydroxy-2-oxoglutarate <=> L-erythro-4-Hydroxyglutamate. L-erythro-4-Hydroxyglutamate + 2-Oxoglutarate <=> (4R)-4-Hydroxy-2-oxoglutarate + L-Glutamate (R05052, EC 2.6.1.1). Catalysed by aspartate aminotransferase: IX49_02655, IX49_02935.
- L-erythro-4-Hydroxyglutamate <=> L-1-Pyrroline-3-hydroxy-5-carboxylate. L-1-Pyrroline-3-hydroxy-5-carboxylate + NAD+ + 2 H2O <=> L-erythro-4-Hydroxyglutamate + NADH + H+ (R04444, EC 1.2.1.88). Catalysed by 1-pyrroline-5-carboxylate dehydrogenase: IX49_02915.
- L-erythro-4-Hydroxyglutamate <=> L-1-Pyrroline-3-hydroxy-5-carboxylate. L-1-Pyrroline-3-hydroxy-5-carboxylate + NADP+ + 2 H2O <=> L-erythro-4-Hydroxyglutamate + NADPH + H+ (R04445, EC 1.2.1.88). Catalysed by 1-pyrroline-5-carboxylate dehydrogenase: IX49_02915.
- L-erythro-4-Hydroxyglutamate <=> L-4-Hydroxyglutamate semialdehyde. L-erythro-4-Hydroxyglutamate + NADH + H+ <=> L-4-Hydroxyglutamate semialdehyde + NAD+ + H2O (R05051, EC 1.2.1.88). Catalysed by 1-pyrroline-5-carboxylate dehydrogenase: IX49_02915.
- Glycolaldehyde <=> Glycolate. Glycolaldehyde + NAD+ + H2O <=> Glycolate + NADH + H+ (R01333, EC 1.2.1.21). Catalysed by lactaldehyde dehydrogenase / glycolaldehyde dehydrogenase: IX49_01755.
- Glycine <=> L-2-Amino-3-oxobutanoic acid. Acetyl-CoA + Glycine <=> CoA + L-2-Amino-3-oxobutanoic acid (R00371, EC 2.3.1.29). Catalysed by glycine C-acetyltransferase: IX49_06105, IX49_13710.
- Glycine <=> L-Threonine. L-Threonine <=> Glycine + Acetaldehyde (R00751, EC 4.1.2.48). Catalysed by threonine aldolase: IX49_13675.
- alpha-Aminopropiononitrile <=> Alanine. alpha-Aminopropiononitrile + 2 H2O <=> Alanine + Ammonia (R03542, EC 3.5.5.1). Catalysed by nitrilase: IX49_03975.
- gamma-Amino-gamma-cyanobutanoate <=> Glutamate. gamma-Amino-gamma-cyanobutanoate + 2 H2O <=> Glutamate + Ammonia (R01887, EC 3.5.5.1). Catalysed by nitrilase: IX49_03975.
- L-Aspartate <=> D-Aspartate (R00491, EC 5.1.1.13). Catalysed by aspartate racemase: IX49_01580.
- Acetate <=> Acetyl adenylate. ATP + Acetate <=> Diphosphate + Acetyl adenylate (R00316, EC 6.2.1.1). Catalysed by acetyl-CoA synthetase: IX49_09435.
- Acetyl adenylate <=> Acetyl-CoA. Acetyl adenylate + CoA <=> AMP + Acetyl-CoA (R00236, EC 6.2.1.1). Catalysed by acetyl-CoA synthetase: IX49_09435.
- Acetaldehyde <=> Acetate. Acetaldehyde + NAD+ + H2O <=> Acetate + NADH + H+ (R00710, EC 1.2.1.3). Catalysed by aldehyde dehydrogenase (NAD+): IX49_07795.
- Acetaldehyde <=> Acetate. Acetaldehyde + NADP+ + H2O <=> Acetate + NADPH + H+ (R00711, EC 1.2.1.-). Catalysed by aldehyde dehydrogenase: IX49_07155.
- alpha-D-Ribose 1,2-cyclic phosphate 5-phosphate <=> D-Ribose 1,5-bisphosphate. alpha-D-Ribose 1,2-cyclic phosphate 5-phosphate + H2O <=> D-Ribose 1,5-bisphosphate (R10205, EC 3.1.4.55). Catalysed by phosphoribosyl 1,2-cyclic phosphate phosphodiesterase: IX49_13775.
- Methylglyoxal <=> Pyruvate. Methylglyoxal + NAD+ + H2O <=> Pyruvate + NADH + H+ (R00203, EC 1.2.1.22). Catalysed by lactaldehyde dehydrogenase / glycolaldehyde dehydrogenase: IX49_01755.
- Pyruvate <=> Acetyl-CoA. Pyruvate + CoA + NAD+ <=> Acetyl-CoA + CO2 + NADH + H+ (R00209, EC 1.2.1.104). Catalysed by pyruvate dehydrogenase E1 component subunit alpha: IX49_10285; pyruvate dehydrogenase E1 component subunit beta: IX49_09690; dihydrolipoyl dehydrogenase: IX49_00635, IX49_15245; pyruvate dehydrogenase E2 component (dihydrolipoyllysine-residue acetyltransferase): IX49_10290.
- Pyruvate <=> L-Cysteine. L-Cysteine + H2O <=> Hydrogen sulfide + Pyruvate + Ammonia (R00782, EC 4.4.1.13). Catalysed by cysteine-S-conjugate beta-lyase: IX49_05185, IX49_15905.
- L-Cystine <=> Thiocysteine. L-Cystine + H2O <=> Pyruvate + Ammonia + Thiocysteine (R02408, EC 4.4.1.13). Catalysed by cysteine-S-conjugate beta-lyase: IX49_05185, IX49_15905.
- L-Cysteate <=> 3-Sulfopyruvate. L-Cysteate + 2-Oxoglutarate <=> 3-Sulfopyruvate + L-Glutamate (R02433, EC 2.6.1.1). Catalysed by aspartate aminotransferase: IX49_02655, IX49_02935.
- D-Alanine <=> D-Alanyl-D-alanine. ATP + 2 D-Alanine <=> ADP + Orthophosphate + D-Alanyl-D-alanine (R01150, EC 6.3.2.4). Catalysed by D-alanine-D-alanine ligase: IX49_02565.
- Pyruvate <=> Mercaptopyruvate. Mercaptopyruvate + Thioredoxin <=> Hydrogen sulfide + Pyruvate + Thioredoxin disulfide (R03105, EC 2.8.1.2). Catalysed by thiosulfate/3-mercaptopyruvate sulfurtransferase: IX49_10870.
- 3-Sulfinylpyruvate <=> 3-Sulfino-L-alanine. 3-Sulfino-L-alanine + 2-Oxoglutarate <=> 3-Sulfinylpyruvate + L-Glutamate (R02619, EC 2.6.1.1). Catalysed by aspartate aminotransferase: IX49_02655, IX49_02935.
- L-Cysteine + [Enzyme]-cysteine <=> [Enzyme]-S-sulfanylcysteine. [Enzyme]-cysteine + L-Cysteine <=> [Enzyme]-S-sulfanylcysteine + L-Alanine (R07460, EC 2.8.1.7). Catalysed by cysteine desulfurase: IX49_16825.
- Mercaptopyruvate <=> L-Cysteine. L-Cysteine + 2-Oxoglutarate <=> Mercaptopyruvate + Glutamate (R00896, EC 2.6.1.1). Catalysed by aspartate aminotransferase: IX49_02655, IX49_02935.
- Methylglyoxal <=> Hydroxyacetone. Methylglyoxal + NADPH + H+ <=> Hydroxyacetone + NADP+ (R02528, EC 1.1.1.-). Catalysed by NADP-dependent alcohol dehydrogenase: IX49_14300.
- Phosphoenolpyruvate <=> Pyruvate. Nucleoside triphosphate + Pyruvate <=> NDP + Phosphoenolpyruvate (R02320, EC 2.7.1.40). Catalysed by pyruvate kinase: IX49_06170.
- 2-Oxoglutarate <=> Succinyl-CoA. 2-Oxoglutarate + CoA + NAD+ <=> Succinyl-CoA + CO2 + NADH + H+ (R08549, EC 1.2.1.105). Catalysed by 2-oxoglutarate dehydrogenase E1 component: IX49_08985; dihydrolipoyl dehydrogenase: IX49_00635, IX49_15245; 2-oxoglutarate dehydrogenase E2 component (dihydrolipoamide succinyltransferase): IX49_02145, IX49_08990.
- D-Glutamate <=> D-Glutamine. D-Glutamine + H2O <=> D-Glutamate + Ammonia (R01579, EC 3.5.1.2). Catalysed by glutaminase: IX49_01115.
- (S)-Methylmalonate semialdehyde <=> Methylmalonate. (S)-Methylmalonate semialdehyde + NAD+ + H2O <=> Methylmalonate + NADH + H+ (R03869, EC 1.2.1.3). Catalysed by aldehyde dehydrogenase (NAD+): IX49_07795.
- D-Phenylalanine <=> Phenylpyruvate. D-Phenylalanine + H2O + Quinone <=> Phenylpyruvate + Ammonia + Hydroquinone (R01374, EC 1.4.5.1). Catalysed by D-amino-acid dehydrogenase: IX49_16345.
- Phenylpyruvate <=> 2-Hydroxyphenylacetate. Phenylpyruvate + Oxygen <=> 2-Hydroxyphenylacetate + CO2 (R01372, EC 1.13.11.27). Catalysed by 4-hydroxyphenylpyruvate dioxygenase: IX49_05250.
- 2-Phenylacetamide <=> Phenylacetic acid. 2-Phenylacetamide + H2O <=> Phenylacetic acid + Ammonia (R02540, EC 3.5.1.4). Catalysed by amidase: IX49_02095.
- L-Phenylalanine <=> L-Tyrosine. Tetrahydrobiopterin + L-Phenylalanine + Oxygen <=> Dihydrobiopterin + L-Tyrosine + H2O (R01795, EC 1.14.16.1). Catalysed by phenylalanine-4-hydroxylase: IX49_03235.
- Mandelonitrile <=> Prunasin. Prunasin + H2O <=> Mandelonitrile + D-Glucose (R02558, EC 3.2.1.21). Catalysed by beta-glucosidase: IX49_06305, IX49_16430.
- Prunasin <=> Amygdalin. Prunasin + D-Glucose <=> Amygdalin + H2O (R02985, EC 3.2.1.21). Catalysed by beta-glucosidase: IX49_06305, IX49_16430.
- Quercetin <=> Isoquercitrin. Isoquercitrin + H2O <=> Quercetin + beta-D-Glucose (R13065, EC 3.2.1.21). Catalysed by beta-glucosidase: IX49_06305, IX49_16430.
- Itaconate <=> Itaconyl-CoA. ATP + Itaconate + CoA <=> ADP + Orthophosphate + Itaconyl-CoA (R02404, EC 6.2.1.5). Catalysed by succinyl-CoA synthetase alpha subunit: IX49_14940; succinyl-CoA synthetase beta subunit: sucC.
- GTP <=> Guanosine 3'-diphosphate 5'-triphosphate. ATP + GTP <=> AMP + Guanosine 3'-diphosphate 5'-triphosphate (R00429, EC 2.7.6.5). Catalysed by GTP diphosphokinase / guanosine-3',5'-bis(diphosphate) 3'-diphosphatase: IX49_01055.
- Guanosine 3'-diphosphate 5'-triphosphate <=> Guanosine 3',5'-bis(diphosphate). Guanosine 3'-diphosphate 5'-triphosphate + H2O <=> Guanosine 3',5'-bis(diphosphate) + Orthophosphate (R03409, EC 3.6.1.11, 3.6.1.40). Catalysed by exopolyphosphatase / guanosine-5'-triphosphate,3'-diphosphate pyrophosphatase: IX49_12900.
- Guanosine 3',5'-bis(diphosphate) <=> GDP. Guanosine 3',5'-bis(diphosphate) + H2O <=> GDP + Diphosphate (R00336, EC 3.1.7.2). Catalysed by GTP diphosphokinase / guanosine-3',5'-bis(diphosphate) 3'-diphosphatase: IX49_01055.
- GDP <=> GTP. GTP + Pyruvate <=> GDP + Phosphoenolpyruvate (R00430, EC 2.7.1.40). Catalysed by pyruvate kinase: IX49_06170.
- GTP <=> 3',5'-Cyclic GMP. GTP <=> 3',5'-Cyclic GMP + Diphosphate (R00434, EC 4.6.1.1). Catalysed by adenylate cyclase: IX49_05645.
- Xanthosine 5'-phosphate <=> Xanthosine. Xanthosine 5'-phosphate + H2O <=> Xanthosine + Orthophosphate (R02719, EC 3.1.3.5). Catalysed by 5'/3'-nucleotidase: IX49_03720.
- Xanthosine <=> Xanthine. Xanthosine + Orthophosphate <=> Xanthine + alpha-D-Ribose 1-phosphate (R02297, EC 2.4.2.1). Catalysed by purine-nucleoside phosphorylase: IX49_03840.
- dGTP <=> dGMP. dGTP + H2O <=> dGMP + Diphosphate (R01855, EC 3.6.1.-). Catalysed by XTP/dITP diphosphohydrolase: IX49_01310.
- dGTP <=> Deoxyguanosine. dGTP + H2O <=> Deoxyguanosine + Triphosphate (R01856, EC 3.1.5.1). Catalysed by dGTPase: IX49_08090.
- Deoxyguanosine <=> dGMP. dGMP + H2O <=> Deoxyguanosine + Orthophosphate (R01968, EC 3.1.3.5). Catalysed by 5'/3'-nucleotidase: IX49_03720.
- Deoxyguanosine <=> Guanine. Deoxyguanosine + Orthophosphate <=> Guanine + 2-Deoxy-D-ribose 1-phosphate (R01969, EC 2.4.2.1). Catalysed by purine-nucleoside phosphorylase: IX49_03840.
- Dihydrofolate <=> Folate. Dihydrofolate + NAD+ <=> Folate + NADH + H+ (R02235, EC 1.5.1.3). Catalysed by dihydrofolate reductase: IX49_09660.
- Folate <=> Tetrahydrofolate. Tetrahydrofolate + 2 NAD+ <=> Folate + 2 NADH + 2 H+ (R00937, EC 1.5.1.3). Catalysed by dihydrofolate reductase: IX49_09660.
- Tetrahydrofolate <=> 10-Formyltetrahydrofolate. 10-Formyltetrahydrofolate + H2O <=> Formate + Tetrahydrofolate (R00944, EC 3.5.1.10). Catalysed by formyltetrahydrofolate deformylase: IX49_01465.
- Folinic acid <=> 5,10-Methenyltetrahydrofolate. ATP + Folinic acid + H+ <=> ADP + Orthophosphate + 5,10-Methenyltetrahydrofolate (R02301, EC 6.3.3.2). Catalysed by 5-formyltetrahydrofolate cyclo-ligase: IX49_05230.
- Tetrahydrofolate <=> 10-Formyltetrahydrofolate. L-Methionyl-tRNA + 10-Formyltetrahydrofolate <=> Tetrahydrofolate + N-Formylmethionyl-tRNA (R03940, EC 2.1.2.9). Catalysed by methionyl-tRNA formyltransferase: IX49_16075.
- Tetrahydrofolate <=> 5,10-Methenyltetrahydrofolate. 5'-Phosphoribosylglycinamide + 5,10-Methenyltetrahydrofolate + H2O <=> 5'-Phosphoribosyl-N-formylglycinamide + Tetrahydrofolate (R04326, EC 2.1.2.2). Catalysed by phosphoribosylglycinamide formyltransferase 1: IX49_06145.
- Folate <=> Tetrahydrofolate. Tetrahydrofolate + 2 NADP+ <=> Folate + 2 NADPH + 2 H+ (R00940, EC 1.5.1.3). Catalysed by dihydrofolate reductase: IX49_09660.
- Dihydrofolate <=> Folate. Dihydrofolate + NADP+ <=> Folate + NADPH + H+ (R02236, EC 1.5.1.3). Catalysed by dihydrofolate reductase: IX49_09660.
- L-Methionine <=> Methanethiol. O-Acetyl-L-homoserine + Methanethiol <=> L-Methionine + Acetate (R00651, EC 2.5.1.49). Catalysed by O-acetylhomoserine (thiol)-lyase: IX49_09740.
- Thiosulfate <=> Sulfite. Thiosulfate + Cyanide ion <=> Sulfite + Thiocyanate (R01931, EC 2.8.1.1). Catalysed by thiosulfate/3-mercaptopyruvate sulfurtransferase: IX49_10870; thiosulfate sulfurtransferase: IX49_10370.
- Adenosine <=> Adenine. Adenosine + Orthophosphate <=> Adenine + alpha-D-Ribose 1-phosphate (R01561, EC 2.4.2.1). Catalysed by purine-nucleoside phosphorylase: IX49_03840.
- AMP <=> Adenine. AMP + Diphosphate <=> Adenine + 5-Phospho-alpha-D-ribose 1-diphosphate (R00190, EC 2.4.2.7). Catalysed by adenine phosphoribosyltransferase: IX49_11955.
- ATP <=> 3',5'-Cyclic AMP. ATP <=> 3',5'-Cyclic AMP + Diphosphate (R00089, EC 4.6.1.1). Catalysed by adenylate cyclase: IX49_05645.
- dATP <=> dADP. dATP + Pyruvate <=> dADP + Phosphoenolpyruvate (R01138, EC 2.7.1.40). Catalysed by pyruvate kinase: IX49_06170.
- dADP <=> dAMP. ATP + dAMP <=> ADP + dADP (R01547, EC 2.7.4.3). Catalysed by adenylate kinase: IX49_10505.
- dAMP <=> Deoxyadenosine. dAMP + H2O <=> Deoxyadenosine + Orthophosphate (R02088, EC 3.1.3.5). Catalysed by 5'/3'-nucleotidase: IX49_03720.
- Deoxyadenosine <=> Adenine. Deoxyadenosine + Orthophosphate <=> Adenine + 2-Deoxy-D-ribose 1-phosphate (R02557, EC 2.4.2.1). Catalysed by purine-nucleoside phosphorylase: IX49_03840.
- dAMP <=> Deoxyadenosine. ATP + Deoxyadenosine <=> ADP + dAMP (R02089, EC 2.7.1.76). Catalysed by deoxyadenosine/deoxycytidine kinase: IX49_09710.
- L-Methionine <=> Methanethiol. L-Methionine + H2O <=> Methanethiol + Ammonia + 2-Oxobutanoate (R00654, EC 4.4.1.11). Catalysed by methionine-gamma-lyase: IX49_15255.
- L-Methionine <=> L-Methionine S-oxide. L-Methionine + Thioredoxin disulfide + H2O <=> L-Methionine S-oxide + Thioredoxin (R02025, EC 1.8.4.14). Catalysed by L-methionine (R)-S-oxide reductase: IX49_03670.
- Cob(I)yrinate a,c diamide <=> Adenosyl cobyrinate a,c diamide. Cob(I)yrinate a,c diamide + ATP <=> Adenosyl cobyrinate a,c diamide + Triphosphate (R05220, EC 2.5.1.17). Catalysed by cob(I)alamin adenosyltransferase: IX49_16905.
- 1-(5'-Phosphoribosyl)-5-amino-4-imidazolecarboxamide <=> 5-Amino-4-imidazolecarboxyamide. 1-(5'-Phosphoribosyl)-5-amino-4-imidazolecarboxamide + Diphosphate <=> 5-Amino-4-imidazolecarboxyamide + 5-Phospho-alpha-D-ribose 1-diphosphate (R04378, EC 2.4.2.7). Catalysed by adenine phosphoribosyltransferase: IX49_11955.
- Hypoxanthine <=> Deoxyinosine. Deoxyinosine + Orthophosphate <=> Hypoxanthine + 2-Deoxy-D-ribose 1-phosphate (R02748, EC 2.4.2.1). Catalysed by purine-nucleoside phosphorylase: IX49_03840.
- Dimethylallyl diphosphate <=> tRNA containing 6-isopentenyladenosine. Dimethylallyl diphosphate + tRNA adenine <=> Diphosphate + tRNA containing 6-isopentenyladenosine (R01122, EC 2.5.1.75). Catalysed by tRNA dimethylallyltransferase: IX49_16600.
- 3-Methyl-2-oxobutanoic acid <=> [Dihydrolipoyllysine-residue (2-methylpropanoyl)transferase] S-(2-methylpropanoyl)dihydrolipoyllysine. 3-Methyl-2-oxobutanoic acid + Enzyme N6-(lipoyl)lysine <=> [Dihydrolipoyllysine-residue (2-methylpropanoyl)transferase] S-(2-methylpropanoyl)dihydrolipoyllysine + CO2 (R01701, EC 1.2.4.4). Catalysed by 2-oxoisovalerate dehydrogenase E1 component: IX49_14740.
- 2-Oxobutanoate <=> 2-(alpha-Hydroxypropyl)thiamine diphosphate. 2-Oxobutanoate + Thiamin diphosphate <=> 2-(alpha-Hydroxypropyl)thiamine diphosphate + CO2 (R10996, EC 1.2.4.4). Catalysed by 2-oxoisovalerate dehydrogenase E1 component: IX49_14740.
- 2-(alpha-Hydroxypropyl)thiamine diphosphate <=> Enzyme N6-(S-propyldihydrolipoyl)lysine. 2-(alpha-Hydroxypropyl)thiamine diphosphate + Enzyme N6-(lipoyl)lysine <=> Enzyme N6-(S-propyldihydrolipoyl)lysine + Thiamin diphosphate (R10997, EC 1.2.4.4). Catalysed by 2-oxoisovalerate dehydrogenase E1 component: IX49_14740.
- (S)-3-Methyl-2-oxopentanoic acid <=> [Dihydrolipoyllysine-residue (2-methylpropanoyl)transferase] S-(2-methylbutanoyl)dihydrolipoyllysine. (S)-3-Methyl-2-oxopentanoic acid + Enzyme N6-(lipoyl)lysine <=> [Dihydrolipoyllysine-residue (2-methylpropanoyl)transferase] S-(2-methylbutanoyl)dihydrolipoyllysine + CO2 (R04225, EC 1.2.4.4). Catalysed by 2-oxoisovalerate dehydrogenase E1 component: IX49_14740.
- alpha-D-Glucose <=> D-Fructose (R00878, EC 5.3.1.5). Catalysed by xylose isomerase: IX49_15635.
- D-Fructose <=> D-Fructose 6-phosphate. ATP + D-Fructose <=> ADP + D-Fructose 6-phosphate (R00760, EC 2.7.1.4). Catalysed by fructokinase: IX49_14530.
- D-Fructose 1-phosphate <=> Glycerone phosphate. D-Fructose 1-phosphate <=> Glycerone phosphate + D-Glyceraldehyde (R02568, EC 4.1.2.13). Catalysed by fructose-bisphosphate aldolase, class II: IX49_02995.
- alpha-D-Glucose <=> beta-D-Glucose (R01602, EC 5.1.3.3). Catalysed by aldose 1-epimerase: IX49_01765, IX49_05360.
- beta-D-Glucose <=> beta-D-Glucose 6-phosphate. Polyphosphate + beta-D-Glucose <=> Polyphosphate + beta-D-Glucose 6-phosphate (R02187, EC 2.7.1.63). Catalysed by polyphosphate glucokinase: IX49_11340.
- CTP <=> CMP. CTP + H2O <=> CMP + Diphosphate (R00515, EC 3.6.1.-). Catalysed by nucleoside triphosphate pyrophosphatase: IX49_15940.
- CMP <=> Cytidine. CMP + H2O <=> Cytidine + Orthophosphate (R00511, EC 3.1.3.5). Catalysed by 5'/3'-nucleotidase: IX49_03720.
- Cytidine <=> Uridine. Cytidine + H2O <=> Uridine + Ammonia (R01878, EC 3.5.4.5). Catalysed by cytidine deaminase: IX49_10280.
- CMP <=> Cytidine. ATP + Cytidine <=> ADP + CMP (R00513, EC 2.7.1.48). Catalysed by uridine kinase: IX49_00885.
- CMP <=> Cytidine. UTP + Cytidine <=> UDP + CMP (R00516). Catalysed by uridine kinase: IX49_00885.
- CMP <=> Cytidine. GTP + Cytidine <=> GDP + CMP (R00517, EC 2.7.1.48). Catalysed by uridine kinase: IX49_00885.
- CMP <=> Cytidine. dATP + Cytidine <=> dADP + CMP (R01548). Catalysed by uridine kinase: IX49_00885.
- CMP <=> Cytidine. dGTP + Cytidine <=> dGDP + CMP (R02091). Catalysed by uridine kinase: IX49_00885.
- CMP <=> Cytidine. dCTP + Cytidine <=> dCDP + CMP (R02371). Catalysed by uridine kinase: IX49_00885.
- CMP <=> Cytidine. dUTP + Cytidine <=> dUDP + CMP (R02372). Catalysed by uridine kinase: IX49_00885.
- CDP <=> CMP. ATP + CMP <=> ADP + CDP (R00512, EC 2.7.4.25). Catalysed by CMP/dCMP kinase: IX49_00570.
- dUMP <=> dCMP. dCMP + H2O <=> dUMP + Ammonia (R01663, EC 3.5.4.12). Catalysed by dCMP deaminase: IX49_07805.
- L-Serine <=> Dehydroalanine. L-Serine <=> Dehydroalanine + H2O (R00590, EC 4.3.1.17). Catalysed by L-serine dehydratase: IX49_13495.
- L-Serine <=> L-Cysteine. L-Serine + Hydrogen sulfide <=> L-Cysteine + H2O (R00891, EC 4.2.1.22). Catalysed by cystathionine beta-synthase: IX49_10955, IX49_13705.
- L-Serine <=> 5,10-Methylenetetrahydromethanopterin. L-Serine + 5,6,7,8-Tetrahydromethanopterin <=> 5,10-Methylenetetrahydromethanopterin + Glycine + H2O (R09099, EC 2.1.2.1). Catalysed by glycine hydroxymethyltransferase: glyA.
- Chitobiose <=> N-Acetyl-D-glucosamine. Chitobiose + H2O <=> 2 N-Acetyl-D-glucosamine (R00022, EC 3.2.1.52). Catalysed by beta-N-acetylhexosaminidase: IX49_00870, IX49_03555, IX49_13105; hexosaminidase: IX49_11675, IX49_17025.
- Uroporphyrinogen I <=> Coproporphyrinogen I. Uroporphyrinogen I <=> Coproporphyrinogen I + 4 CO2 (R04972, EC 4.1.1.37). Catalysed by uroporphyrinogen decarboxylase: hemE.
- Protoporphyrin <=> Magnesium protoporphyrin. ATP + Protoporphyrin + Magnesium cation + H2O <=> ADP + Orthophosphate + Magnesium protoporphyrin + 2 H+ (R03877, EC 6.6.1.1). Catalysed by magnesium chelatase subunit I: IX49_12715.
- Heme <=> Heme O. Heme + H2O + trans,trans-Farnesyl diphosphate <=> Heme O + Diphosphate (R07411, EC 2.5.1.141). Catalysed by heme o synthase: IX49_09305.
- Heme O <=> Heme A. Heme O + H2O + 2 Acceptor <=> Heme A + 2 Reduced acceptor (R07412, EC 1.17.99.9). Catalysed by heme a synthase: IX49_00115.
- Hydroxyproline <=> L-1-Pyrroline-3-hydroxy-5-carboxylate. Hydroxyproline + NAD+ <=> L-1-Pyrroline-3-hydroxy-5-carboxylate + NADH + H+ (R03291, EC 1.5.1.2). Catalysed by pyrroline-5-carboxylate reductase: IX49_03030, IX49_03930.
- Hydroxyproline <=> L-1-Pyrroline-3-hydroxy-5-carboxylate. Hydroxyproline + NADP+ <=> L-1-Pyrroline-3-hydroxy-5-carboxylate + NADPH + H+ (R03293, EC 1.5.1.2). Catalysed by pyrroline-5-carboxylate reductase: IX49_03030, IX49_03930.
- alpha-D-Ribose 1-phosphate <=> D-Ribose 5-phosphate (R01057, EC 5.4.2.2). Catalysed by phosphoglucomutase: IX49_12865.
- UMP <=> UTP. UTP + H2O <=> UMP + Diphosphate (R00662, EC 3.6.1.-). Catalysed by nucleoside triphosphate pyrophosphatase: IX49_15940.
- UMP <=> Uridine. UMP + H2O <=> Uridine + Orthophosphate (R00963, EC 3.1.3.5). Catalysed by 5'/3'-nucleotidase: IX49_03720.
- UMP <=> Uracil. UMP + Diphosphate <=> Uracil + 5-Phospho-alpha-D-ribose 1-diphosphate (R00966, EC 2.4.2.9). Catalysed by pyrimidine operon attenuation protein / uracil phosphoribosyltransferase: IX49_00555, IX49_01705.
- UMP <=> Uridine. UTP + Uridine <=> UDP + UMP (R00967). Catalysed by uridine kinase: IX49_00885.
- UMP <=> Uridine. GTP + Uridine <=> GDP + UMP (R00968, EC 2.7.1.48). Catalysed by uridine kinase: IX49_00885.
- UMP <=> Uridine. ITP + Uridine <=> IDP + UMP (R00970). Catalysed by uridine kinase: IX49_00885.
- UMP <=> Uridine. dGTP + Uridine <=> dGDP + UMP (R01880). Catalysed by uridine kinase: IX49_00885.
- UMP <=> Uridine. dTTP + Uridine <=> dTDP + UMP (R02097). Catalysed by uridine kinase: IX49_00885.
- UMP <=> Uridine. dCTP + Uridine <=> dCDP + UMP (R02327). Catalysed by uridine kinase: IX49_00885.
- UMP <=> Uridine. dUTP + Uridine <=> dUDP + UMP (R02332). Catalysed by uridine kinase: IX49_00885.
- Thiamin diphosphate <=> Thiamin monophosphate. Thiamin diphosphate + H2O <=> Thiamin monophosphate + Orthophosphate (R00615, EC 3.6.1.-). Catalysed by ribosome biogenesis GTPase / thiamine phosphate phosphatase: IX49_09860.
- Thiamin diphosphate <=> Thiamin triphosphate. Thiamin diphosphate + ADP <=> Thiamin triphosphate + AMP (R11319, EC 2.7.4.3). Catalysed by adenylate kinase: IX49_10505.
- Menaquinone <=> Menaquinol. Menaquinone + H+ + NADH <=> Menaquinol + NAD+ (R02964, EC 1.6.5.2). Catalysed by NAD(P)H dehydrogenase (quinone): IX49_07140.
- 2-Polyprenyl-6-methoxy-1,4-benzoquinone <=> 2-Polyprenyl-3-methyl-6-methoxy-1,4-benzoquinone. 2-Polyprenyl-6-methoxy-1,4-benzoquinone + S-Adenosyl-L-methionine <=> 2-Polyprenyl-3-methyl-6-methoxy-1,4-benzoquinone + S-Adenosyl-L-homocysteine (R08774). Catalysed by demethylmenaquinone methyltransferase / 2-methoxy-6-polyprenyl-1,4-benzoquinol methylase: IX49_02975.
- Links Ubiquinol and Ubiquinone. 2 Ubiquinol + Oxygen + 4 H+ <=> 2 Ubiquinone + 2 H2O + 4 H+ (R11325, EC 7.1.1.7). Catalysed by cytochrome bd ubiquinol oxidase subunit I: IX49_16115; cytochrome bd ubiquinol oxidase subunit II: IX49_16120.
- meso-2,6-Diaminoheptanedioate <=> UDP-N-acetylmuramoyl-L-alanyl-gamma-D-glutamyl-meso-2,6-diaminopimelate. ATP + UDP-N-acetylmuramoyl-L-alanyl-D-glutamate + meso-2,6-Diaminoheptanedioate <=> ADP + Orthophosphate + UDP-N-acetylmuramoyl-L-alanyl-gamma-D-glutamyl-meso-2,6-diaminopimelate (R02788, EC 6.3.2.13). Catalysed by UDP-N-acetylmuramoyl-L-alanyl-D-glutamate--2,6-diaminopimelate ligase: IX49_10010.
- UDP-N-acetylmuramoyl-L-alanyl-gamma-D-glutamyl-meso-2,6-diaminopimelate <=> UDP-N-acetylmuramoyl-L-alanyl-D-glutamyl-6-carboxy-L-lysyl-D-alanyl-D-alanine. ATP + UDP-N-acetylmuramoyl-L-alanyl-gamma-D-glutamyl-meso-2,6-diaminopimelate + D-Alanyl-D-alanine <=> ADP + Orthophosphate + UDP-N-acetylmuramoyl-L-alanyl-D-glutamyl-6-carboxy-L-lysyl-D-alanyl-D-alanine (R04617, EC 6.3.2.10). Catalysed by UDP-N-acetylmuramoyl-tripeptide--D-alanyl-D-alanine ligase: IX49_10265.
- UDP-N-acetylmuramoyl-L-alanyl-D-glutamyl-6-carboxy-L-lysyl-D-alanyl-D-alanine <=> Undecaprenyl-diphospho-N-acetylmuramoyl-L-alanyl-D-glutamyl-meso-2,6-diaminopimeloyl-D-alanyl-D-alanine. UDP-N-acetylmuramoyl-L-alanyl-D-glutamyl-6-carboxy-L-lysyl-D-alanyl-D-alanine + di-trans,poly-cis-Undecaprenyl phosphate <=> UMP + Undecaprenyl-diphospho-N-acetylmuramoyl-L-alanyl-D-glutamyl-meso-2,6-diaminopimeloyl-D-alanyl-D-alanine (R05630, EC 2.7.8.13). Catalysed by phospho-N-acetylmuramoyl-pentapeptide-transferase: IX49_10015.
- Undecaprenyl-diphospho-N-acetylmuramoyl-L-alanyl-D-glutamyl-meso-2,6-diaminopimeloyl-D-alanyl-D-alanine <=> Undecaprenyl-diphospho-N-acetylmuramoyl-(N-acetylglucosamine)-L-alanyl-D-glutamyl-meso-2,6-diaminopimeloyl-D-alanyl-D-alanine. Undecaprenyl-diphospho-N-acetylmuramoyl-L-alanyl-D-glutamyl-meso-2,6-diaminopimeloyl-D-alanyl-D-alanine + UDP-N-acetyl-alpha-D-glucosamine <=> Undecaprenyl-diphospho-N-acetylmuramoyl-(N-acetylglucosamine)-L-alanyl-D-glutamyl-meso-2,6-diaminopimeloyl-D-alanyl-D-alanine + UDP (R05032, EC 2.4.1.227). Catalysed by UDP-N-acetylglucosamine--N-acetylmuramyl-(pentapeptide) pyrophosphoryl-undecaprenol N-acetylglucosamine transferase: IX49_10030.
- alpha,alpha-Trehalose <=> D-Glucose. alpha,alpha-Trehalose + H2O <=> 2 D-Glucose (R00010, EC 3.2.1.28). Catalysed by alpha,alpha-trehalase: IX49_12760.
- UDP-glucose <=> alpha,alpha'-Trehalose 6-phosphate. UDP-glucose + alpha-D-Glucose 6-phosphate <=> UDP + alpha,alpha'-Trehalose 6-phosphate (R02737, EC 2.4.1.15). Catalysed by trehalose 6-phosphate synthase/phosphatase: IX49_12755.
- alpha,alpha'-Trehalose 6-phosphate <=> alpha,alpha-Trehalose. alpha,alpha'-Trehalose 6-phosphate + H2O <=> alpha,alpha-Trehalose + Orthophosphate (R02778, EC 3.1.3.12). Catalysed by trehalose 6-phosphate synthase/phosphatase: IX49_12755.
- Cellobiose <=> D-Glucose. Cellobiose + H2O <=> 2 D-Glucose (R00306, EC 3.2.1.21). Catalysed by beta-glucosidase: IX49_06305, IX49_16430.
- Cellulose <=> Cellodextrin. Cellulose + H2O <=> Cellulose + Cellodextrin (R11307, EC 3.2.1.4). Catalysed by endoglucanase: IX49_01015.
- Cellodextrin <=> Cellobiose. Cellodextrin + (n-2) H2O <=> (n-2) D-Glucose + Cellobiose (R02887, EC 3.2.1.21). Catalysed by beta-glucosidase: IX49_06305, IX49_16430.
- Cellodextrin <=> Cellobiose (R11308, EC 3.2.1.4). Catalysed by endoglucanase: IX49_01015.
- beta-D-Glucoside <=> D-Glucose. beta-D-Glucoside + H2O <=> D-Glucose + ROH (R03527, EC 3.2.1.21). Catalysed by beta-glucosidase: IX49_06305, IX49_16430.
- D-Glucuronolactone <=> D-Glucarate. D-Glucuronolactone + NAD+ + 2 H2O <=> D-Glucarate + NADH + H+ (R02957, EC 1.2.1.3). Catalysed by aldehyde dehydrogenase (NAD+): IX49_07795.
- O-Succinyl-L-homoserine <=> L-Homocysteine. O-Succinyl-L-homoserine + Hydrogen sulfide <=> L-Homocysteine + Succinate (R01288, EC 2.5.1.-). Catalysed by O-succinylhomoserine sulfhydrylase: IX49_09750.
- Indole-3-acetaldehyde <=> Indole-3-acetate. Indole-3-acetaldehyde + NAD+ + H2O <=> Indole-3-acetate + NADH + H+ (R02678, EC 1.2.1.3). Catalysed by aldehyde dehydrogenase (NAD+): IX49_07795.
- (Indol-3-yl)acetamide <=> Indole-3-acetate. (Indol-3-yl)acetamide + H2O <=> Indole-3-acetate + Ammonia (R03096, EC 3.5.1.4). Catalysed by amidase: IX49_02095.
- 3-Indoleacetonitrile <=> Indole-3-acetate. 3-Indoleacetonitrile + 2 H2O <=> Indole-3-acetate + Ammonia (R03093, EC 3.5.5.1). Catalysed by nitrilase: IX49_03975.
- L-Formylkynurenine <=> Formylanthranilate. L-Formylkynurenine + H2O <=> Formylanthranilate + L-Alanine (R03936, EC 3.7.1.3). Catalysed by kynureninase: IX49_02730.
- Anthranilate <=> L-Kynurenine. L-Kynurenine + H2O <=> Anthranilate + L-Alanine (R00987, EC 3.7.1.3). Catalysed by kynureninase: IX49_02730.
- 3-Hydroxyanthranilate <=> Cinnavalininate. 2 3-Hydroxyanthranilate + 4 Oxygen <=> Cinnavalininate + 2 Superoxide + 2 Hydrogen peroxide + 2 H+ (R02670, EC 1.11.1.6). Catalysed by catalase: IX49_15285.
- Nicotinate D-ribonucleotide <=> Nicotinate D-ribonucleoside. Nicotinate D-ribonucleotide + H2O <=> Nicotinate D-ribonucleoside + Orthophosphate (R03346, EC 3.1.3.5). Catalysed by 5'/3'-nucleotidase: IX49_03720.
- Nicotinate D-ribonucleoside <=> Nicotinate. Nicotinate D-ribonucleoside + Orthophosphate <=> Nicotinate + alpha-D-Ribose 1-phosphate + H+ (R02295, EC 2.4.2.1). Catalysed by purine-nucleoside phosphorylase: IX49_03840.
- NAD+ <=> NADP+. ATP + NAD+ <=> ADP + NADP+ (R00104, EC 2.7.1.23). Catalysed by NAD+ kinase: ppnK (IX49_09625).
- NAD+ <=> Nicotinamide. NAD+ + Histone N6-acetyl-L-lysine + H2O <=> Nicotinamide + Histone-L-lysine + O-Acetyl-ADP-ribose + H+ (R10633, EC 2.3.1.286). Catalysed by NAD-dependent protein deacetylase/lipoamidase: IX49_00375.
- NAD+ <=> Nicotinamide. NAD+ + Protein N6-acetyl-L-lysine + H2O <=> Nicotinamide + Protein lysine + O-Acetyl-ADP-ribose + H+ (R10634, EC 2.3.1.286). Catalysed by NAD-dependent protein deacetylase/lipoamidase: IX49_00375.
- dGDP <=> dGTP. dGTP + Pyruvate <=> dGDP + Phosphoenolpyruvate (R01858, EC 2.7.1.40). Catalysed by pyruvate kinase: IX49_06170.
- dGDP <=> dGMP. ATP + dGMP <=> ADP + dGDP (R02090, EC 2.7.4.8). Catalysed by guanylate kinase: IX49_08130.
- dCDP <=> dCMP. ATP + dCMP <=> ADP + dCDP (R01665, EC 2.7.4.25). Catalysed by CMP/dCMP kinase: IX49_00570.
- Links Enzyme N6-(lipoyl)lysine + 4-Methyl-2-oxopentanoate and [Dihydrolipoyllysine-residue (2-methylpropanoyl)transferase] S-(3-methylbutanoyl)dihydrolipoyllysine. 4-Methyl-2-oxopentanoate + Enzyme N6-(lipoyl)lysine <=> [Dihydrolipoyllysine-residue (2-methylpropanoyl)transferase] S-(3-methylbutanoyl)dihydrolipoyllysine + CO2 (R01702, EC 1.2.4.4). Catalysed by 2-oxoisovalerate dehydrogenase E1 component: IX49_14740.
- (Alginate)n <=> Oligouronide with 4-deoxy-alpha-L-erythro-hex-4-enopyranuronosyl group (R03706, EC 4.2.2.3). Catalysed by poly(beta-D-mannuronate) lyase: IX49_01140.
- L-Alanine <=> Pyruvate. L-Alanine + NAD+ + H2O <=> Pyruvate + Ammonia + NADH + H+ (R00396, EC 1.4.1.1). Catalysed by alanine dehydrogenase: IX49_04315, IX49_14985.
- L-Alanine <=> D-Alanine (R00401, EC 5.1.1.1). Catalysed by alanine racemase: IX49_05790.
- 4-Guanidinobutanamide <=> 4-Guanidinobutanoate. 4-Guanidinobutanamide + H2O <=> 4-Guanidinobutanoate + Ammonia (R03180, EC 3.5.1.4). Catalysed by amidase: IX49_02095.
- Indole <=> L-Tryptophan. L-Serine + Indole <=> L-Tryptophan + H2O (R00674, EC 4.2.1.20). Catalysed by tryptophan synthase alpha chain: IX49_02490; tryptophan synthase beta chain: IX49_02485.
- Pyridoxal phosphate <=> Pyridoxamine phosphate. Pyridoxamine phosphate + H2O + Oxygen <=> Pyridoxal phosphate + Ammonia + Hydrogen peroxide (R00277, EC 1.4.3.5). Catalysed by pyridoxamine 5'-phosphate oxidase: IX49_00530.
- 2-Dehydro-3-deoxy-D-gluconate <=> (4S)-4,6-Dihydroxy-2,5-dioxohexanoate. 2-Dehydro-3-deoxy-D-gluconate + NAD+ <=> (4S)-4,6-Dihydroxy-2,5-dioxohexanoate + NADH + H+ (R01542, EC 1.1.1.127). Catalysed by 2-dehydro-3-deoxy-D-gluconate 5-dehydrogenase: IX49_01745.
- Thymidine <=> dTMP. ATP + Thymidine <=> ADP + dTMP (R01567, EC 2.7.1.21). Catalysed by thymidine kinase: IX49_05795.
- dTTP <=> dTMP. dTTP + H2O <=> dTMP + Diphosphate (R11323, EC 3.6.1.-). Catalysed by nucleoside triphosphate pyrophosphatase: IX49_15940.
- Thymidine <=> dTMP. dTMP + H2O <=> Thymidine + Orthophosphate (R01569, EC 3.1.3.5). Catalysed by 5'/3'-nucleotidase: IX49_03720.

This pathway is Metabolic pathways - Cellulophaga lytica HI1.
KEGG pathway clh01100
